Pathway: Metabolic pathways - Campylobacter subantarcticus LMG 24374 (part 3 of 5)
KEGG pathway csm01100
Organism: Campylobacter subantarcticus LMG 24374 (Prokaryotes > Bacteria > Campylobacterota > Campylobacter)
The steps and any description are KEGG's general ones. This genome's genes are matched to them by orthology.

Riboflavin biosynthesis, plants and bacteria, GTP => riboflavin/FMN/FAD (module M00125, partly present):
8. Riboflavin <=> FMN. ATP + Riboflavin <=> ADP + FMN (R00549, EC 2.7.1.26). Catalysed by riboflavin kinase / FMN adenylyltransferase: ribF (CSUB8521_0720).
9. FMN <=> FAD. ATP + FMN <=> Diphosphate + FAD (R00161, EC 2.7.7.2). Catalysed by riboflavin kinase / FMN adenylyltransferase: ribF.

Glycolysis (Embden-Meyerhof pathway), glucose => pyruvate (module M00001, partly present):
1. alpha-D-Glucose <=> alpha-D-Glucose 6-phosphate. Reaction R01786 or R02189 or R09085. No gene is listed for this step.
2. alpha-D-Glucose 6-phosphate <=> D-Fructose 6-phosphate (R13199, EC 5.3.1.9). Catalysed by glucose-6-phosphate isomerase: pgi (CSUB8521_0261).
3. D-Fructose 6-phosphate <=> D-Fructose 1,6-bisphosphate. Reaction R00756 or R05805. No gene is listed for this step.
4. D-Fructose 1,6-bisphosphate <=> Glycerone phosphate + D-Glyceraldehyde 3-phosphate. Reaction R01068 (fbaA), as in step 7 of module M00003.
5. Glycerone phosphate <=> D-Glyceraldehyde 3-phosphate. Reaction R01015 (tpiA), as in step 6 of module M00003.
6. D-Glyceraldehyde 3-phosphate <=> 3-Phospho-D-glyceroyl phosphate. Reaction R01061 (gapA), as in step 5 of module M00003.
7. 3-Phospho-D-glyceroyl phosphate <=> 3-Phospho-D-glycerate. Reaction R01512 (pgk), as in step 4 of module M00003.
8. 3-Phospho-D-glycerate <=> 2-Phospho-D-glycerate. Reaction R01518 (CSUB8521_1011, pgm), as in step 3 of module M00003.
9. 2-Phospho-D-glycerate <=> Phosphoenolpyruvate. Reaction R00658 (eno), as in step 2 of module M00003.
10. Phosphoenolpyruvate <=> Pyruvate. ATP + Pyruvate <=> ADP + Phosphoenolpyruvate (R00200, EC 2.7.1.40). Catalysed by pyruvate kinase: pykF (CSUB8521_0514).

C5 isoprenoid biosynthesis, non-mevalonate pathway (module M00096, partly present):
1. D-Glyceraldehyde 3-phosphate + Pyruvate <=> 1-Deoxy-D-xylulose 5-phosphate. Pyruvate + D-Glyceraldehyde 3-phosphate <=> 1-Deoxy-D-xylulose 5-phosphate + CO2 (R05636, EC 2.2.1.7). Catalysed by 1-deoxy-D-xylulose-5-phosphate synthase: dxs (CSUB8521_1537).
2. 1-Deoxy-D-xylulose 5-phosphate <=> 2-C-Methyl-D-erythritol 4-phosphate. 2-C-Methyl-D-erythritol 4-phosphate + NADP+ <=> 1-Deoxy-D-xylulose 5-phosphate + NADPH + H+ (R05688, EC 1.1.1.267). Catalysed by 1-deoxy-D-xylulose-5-phosphate reductoisomerase: dxr (CSUB8521_1745).
3. 2-C-Methyl-D-erythritol 4-phosphate <=> 4-(Cytidine 5'-diphospho)-2-C-methyl-D-erythritol. 2-C-Methyl-D-erythritol 4-phosphate + CTP <=> 4-(Cytidine 5'-diphospho)-2-C-methyl-D-erythritol + Diphosphate (R05633, EC 2.7.7.60). Catalysed by 2-C-methyl-D-erythritol 4-phosphate cytidylyltransferase / 2-C-methyl-D-erythritol 2,4-cyclodiphosphate synthase: ispDF (CSUB8521_0256).
4. 4-(Cytidine 5'-diphospho)-2-C-methyl-D-erythritol <=> 2-Phospho-4-(cytidine 5'-diphospho)-2-C-methyl-D-erythritol. 4-(Cytidine 5'-diphospho)-2-C-methyl-D-erythritol + ATP <=> 2-Phospho-4-(cytidine 5'-diphospho)-2-C-methyl-D-erythritol + ADP (R05634, EC 2.7.1.148). Catalysed by 4-diphosphocytidyl-2-C-methyl-D-erythritol kinase: ispE (CSUB8521_1224).
5. 2-Phospho-4-(cytidine 5'-diphospho)-2-C-methyl-D-erythritol <=> 2-C-Methyl-D-erythritol 2,4-cyclodiphosphate. 2-Phospho-4-(cytidine 5'-diphospho)-2-C-methyl-D-erythritol <=> 2-C-Methyl-D-erythritol 2,4-cyclodiphosphate + CMP (R05637, EC 4.6.1.12). Catalysed by 2-C-methyl-D-erythritol 4-phosphate cytidylyltransferase / 2-C-methyl-D-erythritol 2,4-cyclodiphosphate synthase: ispDF.
6. 2-C-Methyl-D-erythritol 2,4-cyclodiphosphate <=> 1-Hydroxy-2-methyl-2-butenyl 4-diphosphate. 2-C-Methyl-D-erythritol 2,4-cyclodiphosphate + 2 Reduced ferredoxin <=> 1-Hydroxy-2-methyl-2-butenyl 4-diphosphate + H2O + 2 Oxidized ferredoxin (R08689, EC 1.17.7.1). Catalysed by (E)-4-hydroxy-3-methylbut-2-enyl-diphosphate synthase: ispG (CSUB8521_1358). Alternatively: 1-Hydroxy-2-methyl-2-butenyl 4-diphosphate + H2O + Oxidized flavodoxin <=> 2-C-Methyl-D-erythritol 2,4-cyclodiphosphate + Reduced flavodoxin (R10859, EC 1.17.7.3). Catalysed by (E)-4-hydroxy-3-methylbut-2-enyl-diphosphate synthase: ispG.
7. 1-Hydroxy-2-methyl-2-butenyl 4-diphosphate <=> Isopentenyl diphosphate. 1-Hydroxy-2-methyl-2-butenyl 4-diphosphate + 2 Reduced ferredoxin + 2 H+ <=> Isopentenyl diphosphate + 2 Oxidized ferredoxin + H2O (R05884, EC 1.17.7.4). Catalysed by 4-hydroxy-3-methylbut-2-en-1-yl diphosphate reductase: ispH (CSUB8521_1372).
8. Isopentenyl diphosphate <=> Dimethylallyl diphosphate. Reaction R01123. No gene is listed for this step.

Pimeloyl-ACP biosynthesis, BioC-BioH pathway, malonyl-ACP => pimeloyl-ACP (module M00572, partly present):
1. Malonyl-[acyl-carrier protein] <=> Malonyl-[acp] methyl ester. S-Adenosyl-L-methionine + Malonyl-[acyl-carrier protein] <=> S-Adenosyl-L-homocysteine + Malonyl-[acp] methyl ester (R09543, EC 2.1.1.197). Catalysed by malonyl-CoA O-methyltransferase: bioC (CSUB8521_1575).
2. Malonyl-[acp] methyl ester <=> 3-Ketoglutaryl-[acp] methyl ester. Malonyl-[acp] methyl ester + Malonyl-[acyl-carrier protein] <=> 3-Ketoglutaryl-[acp] methyl ester + CO2 + Acyl-carrier protein (R10115, EC 2.3.1.179). Catalysed by 3-oxoacyl-[acyl-carrier-protein] synthase II: fabF.
3. 3-Ketoglutaryl-[acp] methyl ester <=> 3-Hydroxyglutaryl-[acp] methyl ester. 3-Ketoglutaryl-[acp] methyl ester + NADPH + H+ <=> 3-Hydroxyglutaryl-[acp] methyl ester + NADP+ (R10116, EC 1.1.1.100). Catalysed by 3-oxoacyl-[acyl-carrier protein] reductase: CSUB8521_0276, fabG (CSUB8521_0288), ptmA (CSUB8521_1412).
4. 3-Hydroxyglutaryl-[acp] methyl ester <=> Enoylglutaryl-[acp] methyl ester. 3-Hydroxyglutaryl-[acp] methyl ester <=> Enoylglutaryl-[acp] methyl ester + H2O (R10117, EC 4.2.1.59). Catalysed by 3-hydroxyacyl-[acyl-carrier-protein] dehydratase: fabZ (CSUB8521_1591).
5. Enoylglutaryl-[acp] methyl ester <=> Glutaryl-[acp] methyl ester. Reaction R10118. No gene is listed for this step.
6. Glutaryl-[acp] methyl ester <=> 3-Ketopimeloyl-[acp] methyl ester. Glutaryl-[acp] methyl ester + Malonyl-[acyl-carrier protein] <=> 3-Ketopimeloyl-[acp] methyl ester + CO2 + Acyl-carrier protein (R10119, EC 2.3.1.179). Catalysed by 3-oxoacyl-[acyl-carrier-protein] synthase II: fabF.
7. 3-Ketopimeloyl-[acp] methyl ester <=> 3-Hydroxypimeloyl-[acp] methyl ester. 3-Ketopimeloyl-[acp] methyl ester + NADPH + H+ <=> 3-Hydroxypimeloyl-[acp] methyl ester + NADP+ (R10120, EC 1.1.1.100). Catalysed by 3-oxoacyl-[acyl-carrier protein] reductase: CSUB8521_0276, fabG, ptmA.
8. 3-Hydroxypimeloyl-[acp] methyl ester <=> Enoylpimeloyl-[acp] methyl ester. 3-Hydroxypimeloyl-[acp] methyl ester <=> Enoylpimeloyl-[acp] methyl ester + H2O (R10121, EC 4.2.1.59). Catalysed by 3-hydroxyacyl-[acyl-carrier-protein] dehydratase: fabZ.
9. Enoylpimeloyl-[acp] methyl ester <=> Pimeloyl-[acyl-carrier protein] methyl ester. Reaction R10122. No gene is listed for this step.
10. Pimeloyl-[acyl-carrier protein] methyl ester <=> Pimeloyl-[acyl-carrier protein]. Pimeloyl-[acyl-carrier protein] methyl ester + H2O <=> Pimeloyl-[acyl-carrier protein] + Methanol (R09725, EC 3.1.1.85). Catalysed by pimeloyl-[acyl-carrier protein] methyl ester esterase: CSUB8521_1576.

Thiamine biosynthesis, prokaryotes, AIR (+ DXP/tyrosine) => TMP/TPP (module M00127, partly present):
1. Sulfur-carrier protein <=> Adenylyl-[sulfur-carrier protein]. Sulfur-carrier protein + ATP <=> Adenylyl-[sulfur-carrier protein] + Diphosphate (R07459, EC 2.7.7.73). Catalysed by sulfur carrier protein ThiS adenylyltransferase: thiF (CSUB8521_1315).
2. Adenylyl-[sulfur-carrier protein] <=> Thiocarboxy-[sulfur-carrier protein]. Reaction R07461. No gene is listed for this step.
3. New starting compound: L-Tyrosine <=> Iminoglycine. L-Tyrosine + S-Adenosyl-L-methionine + Reduced acceptor <=> Iminoglycine + 4-Cresol + 5'-Deoxyadenosine + L-Methionine + Acceptor (R10246, EC 4.1.99.19). Catalysed by 2-iminoacetate synthase: thiH (CSUB8521_1313).
4. 1-Deoxy-D-xylulose 5-phosphate + Iminoglycine + Thiocarboxy-[sulfur-carrier protein] <=> 2-[(2R,5Z)-2-Carboxy-4-methylthiazol-5(2H)-ylidene]ethyl phosphate. 1-Deoxy-D-xylulose 5-phosphate + Iminoglycine + Thiocarboxy-[sulfur-carrier protein] <=> 2-[(2R,5Z)-2-Carboxy-4-methylthiazol-5(2H)-ylidene]ethyl phosphate + Sulfur-carrier protein + 2 H2O (R10247, EC 2.8.1.10). Catalysed by thiazole synthase: thiG (CSUB8521_1314).
5. 2-[(2R,5Z)-2-Carboxy-4-methylthiazol-5(2H)-ylidene]ethyl phosphate <=> 2-(2-Carboxy-4-methylthiazol-5-yl)ethyl phosphate. Reaction R09977. No gene is listed for this step.
6. New starting compound: Aminoimidazole ribotide <=> 4-Amino-2-methyl-5-(phosphooxymethyl)pyrimidine. Aminoimidazole ribotide + S-Adenosyl-L-methionine <=> 4-Amino-2-methyl-5-(phosphooxymethyl)pyrimidine + 5'-Deoxyadenosine + L-Methionine + Formate + CO (R03472, EC 4.1.99.17). Catalysed by phosphomethylpyrimidine synthase: thiC (CSUB8521_1190).
7. 4-Amino-2-methyl-5-(phosphooxymethyl)pyrimidine <=> 4-Amino-5-hydroxymethyl-2-methylpyrimidine diphosphate. Reaction R04509 (thiD), as in step 3 of module M00899.
8. 4-Amino-5-hydroxymethyl-2-methylpyrimidine diphosphate + 2-(2-Carboxy-4-methylthiazol-5-yl)ethyl phosphate <=> Thiamin monophosphate. 4-Amino-5-hydroxymethyl-2-methylpyrimidine diphosphate + 2-(2-Carboxy-4-methylthiazol-5-yl)ethyl phosphate <=> Thiamin monophosphate + Diphosphate + CO2 (R10712, EC 2.5.1.3). Catalysed by thiamine-phosphate pyrophosphorylase: thiE, CSUB8521_1312.
9. Thiamin monophosphate <=> Thiamin diphosphate. ATP + Thiamin monophosphate <=> ADP + Thiamin diphosphate (R00617, EC 2.7.4.16). Catalysed by thiamine-monophosphate kinase: thiL (CSUB8521_0438).

De novo pyrimidine biosynthesis, glutamine (+ PRPP) => UMP (module M00051, partly present):
1. L-Glutamine <=> Carbamoyl phosphate. 2 ATP + L-Glutamine + HCO3- + H2O <=> 2 ADP + Orthophosphate + L-Glutamate + Carbamoyl phosphate (R00575, EC 6.3.5.5). Catalysed by carbamoyl-phosphate synthase large subunit: carB (CSUB8521_1586); carbamoyl-phosphate synthase small subunit: carA (CSUB8521_0406).
2. Carbamoyl phosphate <=> N-Carbamoyl-L-aspartate. Carbamoyl phosphate + L-Aspartate <=> Orthophosphate + N-Carbamoyl-L-aspartate (R01397, EC 2.1.3.2). Catalysed by aspartate carbamoyltransferase catalytic subunit: pyrB (CSUB8521_1218).
3. N-Carbamoyl-L-aspartate <=> (S)-Dihydroorotate. (S)-Dihydroorotate + H2O <=> N-Carbamoyl-L-aspartate (R01993, EC 3.5.2.3). Catalysed by dihydroorotase: pyrC (CSUB8521_0053), pyrC2 (CSUB8521_1386).
4. (S)-Dihydroorotate <=> Orotate. (S)-Dihydroorotate + Quinone <=> Orotate + Hydroquinone (R01868, EC 1.3.5.2). Catalysed by dihydroorotate dehydrogenase: pyrD (CSUB8521_0668).
5. Orotate + 5-Phospho-alpha-D-ribose 1-diphosphate <=> Orotidine 5'-phosphate. Orotidine 5'-phosphate + Diphosphate <=> Orotate + 5-Phospho-alpha-D-ribose 1-diphosphate (R01870, EC 2.4.2.10). Catalysed by orotate phosphoribosyltransferase: pyrE (CSUB8521_1713).
6. Orotidine 5'-phosphate <=> UMP. Orotidine 5'-phosphate <=> UMP + CO2 (R00965, EC 4.1.1.23). Catalysed by orotidine-5'-phosphate decarboxylase: pyrF (CSUB8521_0579).

Citrate cycle, second carbon oxidation, 2-oxoglutarate => oxaloacetate (module M00011, partly present):
1. 2-Oxoglutarate + Enzyme N6-(lipoyl)lysine => [Dihydrolipoyllysine-residue succinyltransferase] S-succinyldihydrolipoyllysine. Reaction R00621 then R03316 or R01700. No gene is listed for this step.
2. [Dihydrolipoyllysine-residue succinyltransferase] S-succinyldihydrolipoyllysine => Succinyl-CoA + Enzyme N6-(dihydrolipoyl)lysine. Reaction R02570. No gene is listed for this step.
3. Enzyme N6-(dihydrolipoyl)lysine <=> Enzyme N6-(lipoyl)lysine. Reaction R07618. No gene is listed for this step.
* Alternative to steps 1-2: 2-Oxoglutarate <=> Succinyl-CoA. 2 Reduced ferredoxin + Succinyl-CoA + CO2 + 2 H+ <=> 2 Oxidized ferredoxin + 2-Oxoglutarate + CoA (R01197, EC 1.2.7.11, 1.2.7.3). Catalysed by 2-oxoglutarate/2-oxoacid ferredoxin oxidoreductase subunit alpha: oorA (CSUB8521_0873); 2-oxoglutarate/2-oxoacid ferredoxin oxidoreductase subunit beta: oorB (CSUB8521_0872); 2-oxoglutarate ferredoxin oxidoreductase subunit delta: oorD (CSUB8521_0874); 2-oxoglutarate ferredoxin oxidoreductase subunit gamma: oorC (CSUB8521_0871).
4. Succinyl-CoA <=> Succinate. Reaction R00405 or R00432 or R00727 or R10343. No gene is listed for this step.
5. Succinate <=> Fumarate. Quinone + Succinate <=> Hydroquinone + Fumarate (R02164, EC 1.3.5.1). Catalysed by succinate dehydrogenase flavoprotein subunit: frdA (CSUB8521_0366); succinate dehydrogenase iron-sulfur subunit: frdB (CSUB8521_0367); succinate dehydrogenase subunit C: frdC (CSUB8521_0365).
6. Fumarate <=> (S)-Malate. (S)-Malate <=> Fumarate + H2O (R01082, EC 4.2.1.2). Catalysed by fumarate hydratase, class II: fumC (CSUB8521_0456).
7. (S)-Malate <=> Oxaloacetate. (S)-Malate + NAD+ <=> Oxaloacetate + NADH + H+ (R00342, EC 1.1.1.37). Catalysed by malate dehydrogenase: mdh (CSUB8521_0875). Alternatively: (S)-Malate + Quinone <=> Oxaloacetate + Hydroquinone (R00361, EC 1.1.5.4). Catalysed by malate dehydrogenase (quinone): mqo (CSUB8521_0515).

Pyrimidine deoxyribonucleotide biosynthesis, UDP => dTTP (module M00938, partly present):
1. UDP <=> dUDP. Reaction R02018 (nrdA, nrdB), as in step 7 of module M00053.
2. dUDP <=> dUTP. Reaction R02331 (ndk), as in step 8 of module M00053.
3. dUTP <=> dUMP. Reaction R02100. No gene is listed for this step.
4. dUMP <=> dTMP. 5,10-Methylenetetrahydrofolate + dUMP + NADPH + H+ <=> Tetrahydrofolate + dTMP + NADP+ (R06613, EC 2.1.1.148). Catalysed by thymidylate synthase (FAD): thyX (CSUB8521_0010).
5. dTMP <=> dTDP. ATP + dTMP <=> ADP + dTDP (R02094, EC 2.7.4.9). Catalysed by dTMP kinase: tmk (CSUB8521_0793).
6. dTDP <=> dTTP. ATP + dTDP <=> ADP + dTTP (R02093, EC 2.7.4.6). Catalysed by nucleoside-diphosphate kinase: ndk.

Pantothenate biosynthesis, valine/L-aspartate => pantothenate (module M00119, partly present):
1. L-Valine <=> 3-Methyl-2-oxobutanoic acid. Reaction R01214 (ilvE), as in step 5 of module M00019.
2. 3-Methyl-2-oxobutanoic acid <=> 2-Dehydropantoate. 5,10-Methylenetetrahydrofolate + 3-Methyl-2-oxobutanoic acid + H2O <=> Tetrahydrofolate + 2-Dehydropantoate (R01226, EC 2.1.2.11). Catalysed by 3-methyl-2-oxobutanoate hydroxymethyltransferase: panB (CSUB8521_1574).
3. 2-Dehydropantoate <=> (R)-Pantoate. Reaction R02472. No gene is listed for this step.
4. New starting compound: L-Aspartate <=> beta-Alanine. L-Aspartate <=> beta-Alanine + CO2 (R00489, EC 4.1.1.11). Catalysed by aspartate 1-decarboxylase: panD (CSUB8521_1572).
5. (R)-Pantoate + beta-Alanine <=> Pantothenate. ATP + (R)-Pantoate + beta-Alanine <=> AMP + Diphosphate + Pantothenate (R02473, EC 6.3.2.1). Catalysed by pantoate--beta-alanine ligase: panC (CSUB8521_1573).

Pyridoxal phosphate biosynthesis, erythrose-4P => pyridoxal-P (module M00124, partly present):
1. D-Erythrose 4-phosphate <=> 4-Phospho-D-erythronate. Reaction R01825. No gene is listed for this step.
2. 4-Phospho-D-erythronate <=> 2-Oxo-3-hydroxy-4-phosphobutanoate. Reaction R04210. No gene is listed for this step.
3. 2-Oxo-3-hydroxy-4-phosphobutanoate <=> O-Phospho-4-hydroxy-L-threonine. O-Phospho-4-hydroxy-L-threonine + 2-Oxoglutarate <=> 2-Oxo-3-hydroxy-4-phosphobutanoate + L-Glutamate (R05085, EC 2.6.1.52). Catalysed by phosphoserine aminotransferase: serC.
4. O-Phospho-4-hydroxy-L-threonine <=> 2-Amino-3-oxo-4-phosphonooxybutyrate. O-Phospho-4-hydroxy-L-threonine + NAD+ <=> 2-Amino-3-oxo-4-phosphonooxybutyrate + NADH + H+ (R05681, EC 1.1.1.262). Catalysed by 4-hydroxythreonine-4-phosphate dehydrogenase: pdxA (CSUB8521_1096).
5. 2-Amino-3-oxo-4-phosphonooxybutyrate <=> 3-Amino-2-oxopropyl phosphate. 2-Amino-3-oxo-4-phosphonooxybutyrate <=> 3-Amino-2-oxopropyl phosphate + CO2 (R07406, EC 1.1.1.262). Catalysed by 4-hydroxythreonine-4-phosphate dehydrogenase: pdxA.
6. 3-Amino-2-oxopropyl phosphate <=> Pyridoxine phosphate. 3-Amino-2-oxopropyl phosphate + 1-Deoxy-D-xylulose 5-phosphate <=> Pyridoxine phosphate + Orthophosphate + 2 H2O (R05838, EC 2.6.99.2). Catalysed by pyridoxine 5-phosphate synthase: pdxJ (CSUB8521_1097).
7. Pyridoxine phosphate <=> Pyridoxal phosphate. Reaction R00278. No gene is listed for this step.

Adenine ribonucleotide degradation, AMP => Urate (module M00958, partly present):
1. AMP <=> IMP. Reaction R00181. No gene is listed for this step.
2. IMP <=> Inosine. IMP + H2O <=> Inosine + Orthophosphate (R01126, EC 3.1.3.5). Catalysed by 5'/3'-nucleotidase: surE (CSUB8521_1569).
3. From the substrate of step 1: AMP <=> Adenosine. AMP + H2O <=> Adenosine + Orthophosphate (R00183, EC 3.1.3.5). Catalysed by 5'/3'-nucleotidase: surE.
4. Adenosine <=> Inosine. Adenosine + H2O <=> Inosine + Ammonia (R01560, EC 3.5.4.4). Catalysed by purine-nucleoside/S-methyl-5'-thioadenosine phosphorylase / adenosine deaminase: CSUB8521_1266.
5. Inosine <=> Hypoxanthine. Inosine + Orthophosphate <=> Hypoxanthine + alpha-D-Ribose 1-phosphate (R01863, EC 2.4.2.1). Catalysed by purine-nucleoside/S-methyl-5'-thioadenosine phosphorylase / adenosine deaminase: CSUB8521_1266.
6. Hypoxanthine <=> Xanthine. Reaction R01768 or R01769. No gene is listed for this step.
7. Xanthine <=> Urate. Reaction R02103 or R02107. No gene is listed for this step.

Ornithine-ammonia cycle (module M00978, partly present):
1. Ammonia <=> L-Glutamine. ATP + L-Glutamate + Ammonia <=> ADP + Orthophosphate + L-Glutamine (R00253, EC 6.3.1.2). Catalysed by glutamine synthetase: glnA (CSUB8521_1171).
2. L-Glutamine <=> Carbamoyl phosphate. Reaction R00575 (carB, carA), as in step 1 of module M00051.
3. Carbamoyl phosphate <=> L-Citrulline. Reaction R01398. No gene is listed for this step.
4. L-Citrulline <=> N-(L-Arginino)succinate. ATP + L-Citrulline + L-Aspartate <=> AMP + Diphosphate + N-(L-Arginino)succinate (R01954, EC 6.3.4.5). Catalysed by argininosuccinate synthase: argG (CSUB8521_0805).
5. N-(L-Arginino)succinate <=> L-Arginine. N-(L-Arginino)succinate <=> Fumarate + L-Arginine (R01086, EC 4.3.2.1). Catalysed by argininosuccinate lyase: argH (CSUB8521_0294).
6. L-Arginine <=> CO2 + Ammonia. Reaction R13308. No gene is listed for this step.

Tyrosine biosynthesis, chorismate => HPP => tyrosine (module M00025, partly present):
1. Chorismate <=> Prephenate (R01715, EC 5.4.99.5). Catalysed by chorismate mutase / prephenate dehydratase: pheA (CSUB8521_1542).
2. Prephenate <=> 3-(4-Hydroxyphenyl)pyruvate. Prephenate + NAD+ <=> 3-(4-Hydroxyphenyl)pyruvate + CO2 + NADH + H+ (R01728, EC 1.3.1.12). Catalysed by prephenate dehydrogenase: tyrA (CSUB8521_0223).
3. 3-(4-Hydroxyphenyl)pyruvate <=> L-Tyrosine. L-Tyrosine + 2-Oxoglutarate <=> 3-(4-Hydroxyphenyl)pyruvate + L-Glutamate (R00734, EC 2.6.1.1, 2.6.1.9). Catalysed by aspartate aminotransferase: aspB (CSUB8521_0621); histidinol-phosphate aminotransferase: hisC.

C10-C20 isoprenoid biosynthesis, bacteria (module M00364, partly present):
1. Dimethylallyl diphosphate + Isopentenyl diphosphate <=> Geranyl diphosphate. Dimethylallyl diphosphate + Isopentenyl diphosphate <=> Diphosphate + Geranyl diphosphate (R01658, EC 2.5.1.1). Catalysed by geranylgeranyl diphosphate synthase, type II: ispA (CSUB8521_0126).
2. Geranyl diphosphate + Isopentenyl diphosphate <=> trans,trans-Farnesyl diphosphate. Geranyl diphosphate + Isopentenyl diphosphate <=> Diphosphate + trans,trans-Farnesyl diphosphate (R02003, EC 2.5.1.10). Catalysed by geranylgeranyl diphosphate synthase, type II: ispA.
3. trans,trans-Farnesyl diphosphate + Isopentenyl diphosphate <=> Geranylgeranyl diphosphate. trans,trans-Farnesyl diphosphate + Isopentenyl diphosphate <=> Diphosphate + Geranylgeranyl diphosphate (R02061, EC 2.5.1.29). Catalysed by geranylgeranyl diphosphate synthase, type II: ispA.

C1-unit interconversion, prokaryotes (module M00140, partly present):
1. Tetrahydrofolate <=> 5,10-Methylenetetrahydrofolate. 5,10-Methylenetetrahydrofolate + Glycine + H2O <=> Tetrahydrofolate + L-Serine (R00945, EC 2.1.2.1). Catalysed by glycine hydroxymethyltransferase: glyA (CSUB8521_0524).
2. 5,10-Methylenetetrahydrofolate <=> 5,10-Methenyltetrahydrofolate. 5,10-Methylenetetrahydrofolate + NADP+ <=> 5,10-Methenyltetrahydrofolate + NADPH (R01220, EC 1.5.1.5). Catalysed by methylenetetrahydrofolate dehydrogenase (NADP+) / methenyltetrahydrofolate cyclohydrolase: folD (CSUB8521_0619).
3. 5,10-Methenyltetrahydrofolate <=> 10-Formyltetrahydrofolate. 5,10-Methenyltetrahydrofolate + H2O <=> 10-Formyltetrahydrofolate + H+ (R01655, EC 3.5.4.9). Catalysed by methylenetetrahydrofolate dehydrogenase (NADP+) / methenyltetrahydrofolate cyclohydrolase: folD.
4. 10-Formyltetrahydrofolate <=> Tetrahydrofolate. Reaction R00943. No gene is listed for this step.

UDP-Glc biosynthesis, Glc => UDP-Glc (module M00549, partly present):
1. alpha-D-Glucose <=> alpha-D-Glucose 6-phosphate. Reaction R01786 or R02189. No gene is listed for this step.
2. alpha-D-Glucose 6-phosphate <=> D-Glucose 1-phosphate. D-Glucose 1-phosphate <=> alpha-D-Glucose 6-phosphate (R00959, EC 5.4.2.2). Catalysed by phosphomannomutase / phosphoglucomutase: CSUB8521_0272.
3. D-Glucose 1-phosphate <=> UDP-glucose. UTP + D-Glucose 1-phosphate <=> Diphosphate + UDP-glucose (R00289, EC 2.7.7.9). Catalysed by UTP--glucose-1-phosphate uridylyltransferase: galU (CSUB8521_0262).

CMP-Neu5Ac biosynthesis, bacteria, UDP-GlcNAc => CMP-Neu5Ac (module M00922, partly present):
1. UDP-N-acetyl-alpha-D-glucosamine <=> N-Acetyl-D-mannosamine. UDP-N-acetyl-alpha-D-glucosamine + H2O <=> N-Acetyl-D-mannosamine + UDP (R00414, EC 3.2.1.183). Catalysed by UDP-N-acetylglucosamine 2-epimerase (hydrolysing): neuC (CSUB8521_1426).
2. N-Acetyl-D-mannosamine <=> N-Acetylneuraminate. N-Acetylneuraminate + Orthophosphate <=> N-Acetyl-D-mannosamine + Phosphoenolpyruvate + H2O (R01804, EC 2.5.1.56). Catalysed by N-acetylneuraminate synthase: neuB (CSUB8521_1427).
3. N-Acetylneuraminate <=> CMP-N-acetylneuraminate. Reaction R01117. No gene is listed for this step.

Guanine ribonucleotide degradation, GMP => Urate (module M00959, partly present):
1. GMP <=> Guanosine. GMP + H2O <=> Guanosine + Orthophosphate (R01227, EC 3.1.3.5). Catalysed by 5'/3'-nucleotidase: surE.
2. Guanosine <=> Guanine. Guanosine + Orthophosphate <=> Guanine + alpha-D-Ribose 1-phosphate (R02147, EC 2.4.2.1). Catalysed by purine-nucleoside/S-methyl-5'-thioadenosine phosphorylase / adenosine deaminase: CSUB8521_1266.
3. Guanine <=> Xanthine. Reaction R01676. No gene is listed for this step.
4. Xanthine <=> Urate. Reaction R02103 or R02107. No gene is listed for this step.

GDP-D-Rha biosynthesis, GDP-Man => GDP-D-Rha (module M01018, partly present):
1. GDP-mannose <=> GDP-4-dehydro-6-deoxy-D-mannose. Reaction R00888. No gene is listed for this step.
2. GDP-4-dehydro-6-deoxy-D-mannose <=> GDP-6-deoxy-D-mannose. GDP-6-deoxy-D-mannose + NAD+ <=> GDP-4-dehydro-6-deoxy-D-mannose + NADH + H+ (R03397, EC 1.1.1.281). Catalysed by GDP-4-dehydro-6-deoxy-D-mannose reductase: CSUB8521_0326. Alternatively: GDP-6-deoxy-D-mannose + NADP+ <=> GDP-4-dehydro-6-deoxy-D-mannose + NADPH + H+ (R03399, EC 1.1.1.281). Catalysed by GDP-4-dehydro-6-deoxy-D-mannose reductase: CSUB8521_0326.

Further reactions:
* Acetoacetyl-[acp] <=> (3R)-3-Hydroxybutanoyl-[acyl-carrier protein]. (3R)-3-Hydroxybutanoyl-[acyl-carrier protein] + NADP+ <=> Acetoacetyl-[acp] + NADPH + H+ (R04533, EC 1.1.1.100). Catalysed by 3-oxoacyl-[acyl-carrier protein] reductase: CSUB8521_0276, fabG, ptmA.
* (3R)-3-Hydroxybutanoyl-[acyl-carrier protein] <=> But-2-enoyl-[acyl-carrier protein]. (3R)-3-Hydroxybutanoyl-[acyl-carrier protein] <=> But-2-enoyl-[acyl-carrier protein] + H2O (R04428, EC 4.2.1.59). Catalysed by 3-hydroxyacyl-[acyl-carrier-protein] dehydratase: fabZ.
* Butyryl-[acp] + Malonyl-[acyl-carrier protein] <=> 3-Oxohexanoyl-[acp]. Butyryl-[acp] + Malonyl-[acyl-carrier protein] <=> 3-Oxohexanoyl-[acp] + CO2 + Acyl-carrier protein (R04952, EC 2.3.1.179). Catalysed by 3-oxoacyl-[acyl-carrier-protein] synthase II: fabF.
* 3-Oxohexanoyl-[acp] <=> (3R)-3-Hydroxyhexanoyl-[acyl-carrier protein]. (3R)-3-Hydroxyhexanoyl-[acyl-carrier protein] + NADP+ <=> 3-Oxohexanoyl-[acp] + NADPH + H+ (R04953, EC 1.1.1.100). Catalysed by 3-oxoacyl-[acyl-carrier protein] reductase: CSUB8521_0276, fabG, ptmA.
* (3R)-3-Hydroxyhexanoyl-[acyl-carrier protein] <=> trans-Hex-2-enoyl-[acp]. (3R)-3-Hydroxyhexanoyl-[acyl-carrier protein] <=> trans-Hex-2-enoyl-[acp] + H2O (R04954, EC 4.2.1.59). Catalysed by 3-hydroxyacyl-[acyl-carrier-protein] dehydratase: fabZ.
* Hexanoyl-[acp] + Malonyl-[acyl-carrier protein] <=> 3-Oxooctanoyl-[acp]. Hexanoyl-[acp] + Malonyl-[acyl-carrier protein] <=> 3-Oxooctanoyl-[acp] + CO2 + Acyl-carrier protein (R04957, EC 2.3.1.179). Catalysed by 3-oxoacyl-[acyl-carrier-protein] synthase II: fabF.
* 3-Oxooctanoyl-[acp] <=> (3R)-3-Hydroxyoctanoyl-[acyl-carrier protein]. (3R)-3-Hydroxyoctanoyl-[acyl-carrier protein] + NADP+ <=> 3-Oxooctanoyl-[acp] + NADPH + H+ (R04536, EC 1.1.1.100). Catalysed by 3-oxoacyl-[acyl-carrier protein] reductase: CSUB8521_0276, fabG, ptmA.
* (3R)-3-Hydroxyoctanoyl-[acyl-carrier protein] <=> trans-Oct-2-enoyl-[acp]. (3R)-3-Hydroxyoctanoyl-[acyl-carrier protein] <=> trans-Oct-2-enoyl-[acp] + H2O (R04537, EC 4.2.1.59). Catalysed by 3-hydroxyacyl-[acyl-carrier-protein] dehydratase: fabZ.
* Octanoyl-[acp] + Malonyl-[acyl-carrier protein] <=> 3-Oxodecanoyl-[acp]. Octanoyl-[acp] + Malonyl-[acyl-carrier protein] <=> 3-Oxodecanoyl-[acp] + CO2 + Acyl-carrier protein (R04960, EC 2.3.1.179). Catalysed by 3-oxoacyl-[acyl-carrier-protein] synthase II: fabF.
* 3-Oxodecanoyl-[acp] <=> (3R)-3-Hydroxydecanoyl-[acyl-carrier protein]. (3R)-3-Hydroxydecanoyl-[acyl-carrier protein] + NADP+ <=> 3-Oxodecanoyl-[acp] + NADPH (R04534, EC 1.1.1.100). Catalysed by 3-oxoacyl-[acyl-carrier protein] reductase: CSUB8521_0276, fabG, ptmA.
* (3R)-3-Hydroxydecanoyl-[acyl-carrier protein] <=> trans-Dec-2-enoyl-[acp]. (3R)-3-Hydroxydecanoyl-[acyl-carrier protein] <=> trans-Dec-2-enoyl-[acp] + H2O (R04535, EC 4.2.1.59). Catalysed by 3-hydroxyacyl-[acyl-carrier-protein] dehydratase: fabZ.
* Decanoyl-[acp] + Malonyl-[acyl-carrier protein] <=> 3-Oxododecanoyl-[acp]. Decanoyl-[acp] + Malonyl-[acyl-carrier protein] <=> 3-Oxododecanoyl-[acp] + CO2 + Acyl-carrier protein (R04963, EC 2.3.1.179). Catalysed by 3-oxoacyl-[acyl-carrier-protein] synthase II: fabF.
* 3-Oxododecanoyl-[acp] <=> (3R)-3-Hydroxydodecanoyl-[acyl-carrier protein]. (3R)-3-Hydroxydodecanoyl-[acyl-carrier protein] + NADP+ <=> 3-Oxododecanoyl-[acp] + NADPH + H+ (R04964, EC 1.1.1.100). Catalysed by 3-oxoacyl-[acyl-carrier protein] reductase: CSUB8521_0276, fabG, ptmA.
* (3R)-3-Hydroxydodecanoyl-[acyl-carrier protein] <=> trans-Dodec-2-enoyl-[acp]. (3R)-3-Hydroxydodecanoyl-[acyl-carrier protein] <=> trans-Dodec-2-enoyl-[acp] + H2O (R04965, EC 4.2.1.59). Catalysed by 3-hydroxyacyl-[acyl-carrier-protein] dehydratase: fabZ.
* Dodecanoyl-[acyl-carrier protein] + Malonyl-[acyl-carrier protein] <=> 3-Oxotetradecanoyl-[acp]. Dodecanoyl-[acyl-carrier protein] + Malonyl-[acyl-carrier protein] <=> 3-Oxotetradecanoyl-[acp] + CO2 + Acyl-carrier protein (R04726, EC 2.3.1.179). Catalysed by 3-oxoacyl-[acyl-carrier-protein] synthase II: fabF.
* 3-Oxotetradecanoyl-[acp] <=> (3R)-3-Hydroxytetradecanoyl-[acyl-carrier protein]. (3R)-3-Hydroxytetradecanoyl-[acyl-carrier protein] + NADP+ <=> 3-Oxotetradecanoyl-[acp] + NADPH + H+ (R04566, EC 1.1.1.100). Catalysed by 3-oxoacyl-[acyl-carrier protein] reductase: CSUB8521_0276, fabG, ptmA.
* (3R)-3-Hydroxytetradecanoyl-[acyl-carrier protein] <=> trans-Tetradec-2-enoyl-[acp]. (3R)-3-Hydroxytetradecanoyl-[acyl-carrier protein] <=> trans-Tetradec-2-enoyl-[acp] + H2O (R04568, EC 4.2.1.59). Catalysed by 3-hydroxyacyl-[acyl-carrier-protein] dehydratase: fabZ.
